One subsystem of JB_bin_30_pep (JianfengLiu1/Biohydrogen_GEMs_iMeta), a genome-scale metabolic model of an organism or community that the file does not name: 12 reactions and 9 genes.
The model file names no subsystems; reactions are grouped by the subsystem or pathway that their identifiers have in BiGG, VMH, KEGG or MetaCyc, so a group may be only a fragment of its pathway.

1. Aspartate kinase, EC 2.7.2.4
   L-Aspartate + ATP <-> 4-Phospho-L-aspartate + ADP  (cytosol)
   Genes: JB_bin_30_GM000021 or JB_bin_30_GM000024

2. Aspartate-semialdehyde dehydrogenase, EC 1.2.1.11
   L-Aspartate 4-semialdehyde + Nicotinamide adenine dinucleotide phosphate + Phosphate <-> 4-Phospho-L-aspartate + H+ + Nicotinamide adenine dinucleotide phosphate - reduced  (cytosol)
   Genes: JB_bin_30_GM000979

3. L-allo-threonine dehydrogenase, EC 1.1.1.381
   L-Allo-threonine + Nicotinamide adenine dinucleotide phosphate <-> L-2-Amino-3-oxobutanoate + H+ + Nicotinamide adenine dinucleotide phosphate - reduced  (cytosol)
   Genes: JB_bin_30_GM000925

4. Homoserine dehydrogenase (NADPH), EC 1.1.1.3
   L-Homoserine + Nicotinamide adenine dinucleotide phosphate <-> L-Aspartate 4-semialdehyde + H+ + Nicotinamide adenine dinucleotide phosphate - reduced  (cytosol)
   Genes: JB_bin_30_GM000021

5. Dihydrodipicolinate synthase
   L-Aspartate 4-semialdehyde + Pyruvate -> 2,3-Dihydrodipicolinate + 2 H2O + H+  (cytosol)

6. Dihydrodipicolinate reductase (NADPH), EC 1.3.1.26
   2,3-Dihydrodipicolinate + H+ + Nicotinamide adenine dinucleotide phosphate - reduced -> Nicotinamide adenine dinucleotide phosphate + 2,3,4,5-Tetrahydrodipicolinate  (cytosol)
   Genes: JB_bin_30_GM000093

7. Tetrahydrodipicolinate succinylase, EC 2.3.1.117
   H2O + Succinyl-CoA + 2,3,4,5-Tetrahydrodipicolinate -> Coenzyme A + N-Succinyl-2-L-amino-6-oxoheptanedioate  (cytosol)
   Genes: JB_bin_30_GM000488

8. Succinyldiaminopimelate transaminase, EC 2.6.1.17
   2-Oxoglutarate + N-Succinyl-LL-2,6-diaminoheptanedioate <-> L-Glutamate + N-Succinyl-2-L-amino-6-oxoheptanedioate  (cytosol)
   Genes: JB_bin_30_GM000197

9. Succinyl-diaminopimelate desuccinylase, EC 3.5.1.18
   H2O + N-Succinyl-LL-2,6-diaminoheptanedioate -> LL-2,6-Diaminoheptanedioate + Succinate  (cytosol)

10. Diaminopimelate epimerase, EC 5.1.1.7
   LL-2,6-Diaminoheptanedioate <-> Meso-2,6-Diaminoheptanedioate  (cytosol)
   Genes: JB_bin_30_GM001731

11. Threonine aldolase, EC 4.1.2.48, 4.1.2.5
   L-Threonine -> Acetaldehyde + Glycine  (cytosol)
   Genes: JB_bin_30_GM001282

12. L-allo-Threonine Aldolase
   L-Allo-threonine -> Acetaldehyde + Glycine  (cytosol)
   Genes: JB_bin_30_GM001282

Subsystem: Threonine and Lysine Metabolism